One subsystem of Lactobacillus plantarum strain CIF17A4 (Tjmoutinho/Lactobacillus), a genome-scale metabolic model of Lactiplantibacillus plantarum: 7 reactions and 7 genes.
The model file names no subsystems; reactions are grouped by the subsystem or pathway that their identifiers have in BiGG, VMH, KEGG or MetaCyc, so a group may be only a fragment of its pathway.

reaction | equation | compartment | EC | gene rule | PMID
(R)-Glycerate:NAD+ oxidoreductase | NAD + Glycerate <=> NADH + H+ + Tartronate semialdehyde | cytosol | 1.1.1.60 | 1590_._342_._peg_._2241 or 1590_._342_._peg_._2241 | -
(R)-Glycerate:NADP+ oxidoreductase | NADP + Glycerate <=> NADPH + H+ + Tartronate semialdehyde | cytosol | 1.1.1.60 | 1590_._342_._peg_._2241 or 1590_._342_._peg_._2241 | -
(R,R)-tartrate hydro-lyase (oxaloacetate-forming) | Tartrate => H2O + Oxaloacetate | cytosol | 4.2.1.32 | 1590_._342_._peg_._1088 or 1590_._342_._peg_._1089 | -
Glycolate:NADP+ oxidoreductase | NADP + Glycolate <=> NADPH + Glyoxalate + H+ | cytosol | 1.1.1.26, 1.1.1.79 | 1590_._342_._peg_._1305 and 1590_._342_._peg_._1305 | -
Glycolate:NAD+ oxidoreductase | NAD + Glycolate <=> NADH + Glyoxalate + H+ | cytosol | 1.1.1.26, 1.1.1.29, 1.1.99.14 | (1590_._342_._peg_._1305 and 1590_._342_._peg_._1305) or 1590_._342_._peg_._1305 | -
glycine synthase | NAD + Glycine + Tetrahydrofolate <=> NADH + CO2 + NH3 + 5-10-Methylenetetrahydrofolate | cytosol | 1.4.4.2, 1.8.1.4, 2.1.2.10 | 1590_._342_._peg_._1579 | -
hydroxypyruvate carboxy-lyase (glycolaldehyde-forming) | H+ + Hydroxypyruvate <=> CO2 + Glycolaldehyde | cytosol | 4.1.1.40 | 1590_._342_._peg_._2363 or 1590_._342_._peg_._2672 | -

Subsystem: Glyoxylate and dicarboxylate metabolism